Thiamine metabolism in Bacillus cereus m1293
Subsystem of AGORA2 Bacillus cereus m1293, a genome-scale metabolic model of Bacillus cereus m1293, version 2.01. It holds 16 reactions and 25 genes.

1. 4-amino-5-hydroxymethyl-2-methylpyrimidine synthetase (AHMMPS)
   5-amino-1-(5-phospho-D-ribosyl)imidazole + Water => 4-Amino-5-hydroxymethyl-2-methylpyrimidine + glycolaldehyde + 0.5 O2 + hydrogenphosphate  (cytosol)
   Genes: BCERE0001_RS24860

2. hydroxymethylpyrimidine kinase (ATP) (HMPK1), EC 2.7.1.49
   4-Amino-5-hydroxymethyl-2-methylpyrimidine + ATP => 4-Amino-2-methyl-5-phosphomethylpyrimidine + ADP + proton  (cytosol)
   Genes: BCERE0001_RS03500

3. phosphomethylpyrimidine kinase (PMPK), EC 2.7.4.7
   4-Amino-2-methyl-5-phosphomethylpyrimidine + ATP => 2-Methyl-4-amino-5-hydroxymethylpyrimidine diphosphate + ADP  (cytosol)
   Genes: 526973.3.2059_18.peg

4. thiamine-phosphate diphosphorylase (TMPPP), EC 2.5.1.3
   2-Methyl-4-amino-5-hydroxymethylpyrimidine diphosphate + 4-Methyl-5-(2-phosphoethyl)-thiazole + proton => Diphosphate + Thiamin monophosphate  (cytosol)
   Genes: BCERE0001_RS01915

5. thiamine-phosphate kinase (TMPK), EC 2.7.4.16
   ATP + Thiamin monophosphate => ADP + Thiamine diphosphate  (cytosol)

6. Thiamine-phosphate diphosphorylase (TMPPP_1)
   2-Methyl-4-amino-5-hydroxymethylpyrimidine diphosphate + 4-Methyl-5-[2-(phosphonooxy)ethyl]-1,3-thiazole-2-carboxylate + 2 proton <=> Carbon dioxide + Diphosphate + Thiamin monophosphate  (cytosol)
   Genes: 526973.3.1430_5.peg

7. 4-amino-2-methyl-5-phosphomethylpyrimidine synthetase (AMPMS2)
   5-amino-1-(5-phospho-D-ribosyl)imidazole + Water + Nicotinamide adenine dinucleotide => 4-Amino-2-methyl-5-phosphomethylpyrimidine + 2 Formate + 3 proton + Nicotinamide adenine dinucleotide - reduced  (cytosol)

8. 4-amino-2-methyl-5-phosphomethylpyrimidine synthetase (AMPMS3)
   5-amino-1-(5-phospho-D-ribosyl)imidazole + S-Adenosyl-L-methionine => 4-Amino-2-methyl-5-phosphomethylpyrimidine + carbon monoxide + 5-Deoxyadenosine + Formate + 2 proton + L-methionine  (cytosol)
   Genes: 526973.3.1093_16.peg

9. Glycine oxidase (GLYO), EC 1.4.3.19
   Glycine + O2 => Hydrogen peroxide + Iminoglycine  (cytosol)
   Genes: 526973.3.2055.peg

10. Thiazole synthase (DXYTST)
   1-deoxy-D-xylulose 5-phosphate + Iminoglycine + Thiocarboxy-[ThiS protein] <=> 2-[(2R,5Z)-2-Carboxy-4-methylthiazol-5(2H)-ylidene]ethyl phosphate + 2 Water + proton + [ThiS protein]  (cytosol)
   Genes: 526973.3.2057.peg

11. Glycine oxidase (GLYO1), EC 1.4.3.19, 1.4.3.3
   Glycine + Water + O2 => glyoxylate + Hydrogen peroxide + Ammonium  (cytosol)
   Genes: WP_000335188.1 or BCERE0001_RS03480

12. tRNA uracil 4-sulfurtransferase (THII)
   Adenylyl-[ThiS protein] + S-sulfanylcysteine-[IscS protein] + Nicotinamide adenine dinucleotide phosphate - reduced <=> AMP + HS-[IscS protein] + Nicotinamide adenine dinucleotide phosphate + Thiocarboxy-[ThiS protein]  (cytosol)
   Genes: 526973.3.502_20.peg

13. thiazole phosphate synthesis (THZPSN)
   ATP + L-cysteine + 1-deoxy-D-xylulose 5-phosphate + L-tyrosine => 4-Hydroxy-benzyl alcohol + 4-Methyl-5-(2-phosphoethyl)-thiazole + L-alanine + AMP + Carbon dioxide + Water + proton + Diphosphate  (cytosol)
   Genes: BCERE0001_RS03485 and BCERE0001_RS03490 and unknown genes and (WP_000973744.1 or WP_000439908.1 or BCERE0001_RS20425 or BCERE0001_RS20970 or WP_001020761.1) and BCERE0001_RS03495

14. Thiamin Pyrophosphokinase (Ec 2.7.6.2) (TMDPK)
   ATP + Thiamin => AMP + proton + Thiamine diphosphate  (cytosol)
   Genes: BCERE0001_RS18000

15. thiaminase (TMN), EC 3.5.99.2
   Water + Thiamin => 4-Amino-5-hydroxymethyl-2-methylpyrimidine + 4-Methyl-5-(2-hydroxyethyl)-thiazole + proton  (cytosol)
   Genes: BCERE0001_RS12140 or (WP_001024206.1 or BCERE0001_RS19025)

16. hydroxyethylthiazole kinase (HETZK), EC 2.7.1.50
   4-Methyl-5-(2-hydroxyethyl)-thiazole + ATP => 4-Methyl-5-(2-phosphoethyl)-thiazole + ADP + proton  (cytosol)
   Genes: WP_001056113.1 or BCERE0001_RS01870